Pathway: Degradation of aromatic compounds - Staphylococcus delphini
KEGG pathway sdp01220
Organism: Staphylococcus delphini (Prokaryotes > Bacteria > Bacilli > Staphylococcus)
The steps and any description are KEGG's general ones. This genome's genes are matched to them by orthology.
Class: Pathway map

Reactions:
  2-Hydroxymuconate <=> gamma-Oxalocrotonate (R03966, EC 5.3.2.6). Catalysed by 4-oxalocrotonate tautomerase: dmpI (NCTC12225_01618).
  2-Hydroxy-5-methyl-cis,cis-muconate <=> 2-Oxo-5-methyl-cis-muconate (R05389, EC 5.3.2.6). Catalysed by 4-oxalocrotonate tautomerase: dmpI.
